# Cardiolipin Biosynthesis CL(16:0/18:0/18:2(9Z,11Z)/a-25:0) (SMP0238078)

Organism: Homo sapiens
Category: Metabolite Pathway / Metabolic

## Description
Cardiolipin (CL) is an important component of the inner mitochondrial membrane where it constitutes about 20% of the total lipid composition. It is essential for the optimal function of numerous enzymes that are involved in mitochondrial energy metabolism (Wikipedia). Cardiolipin biosynthesis occurs mainly in the mitochondria, but there also exists an alternative synthesis route for CDP-diacylglycerol that takes place in the endoplasmic reticulum. This second route may supplement this pathway. All membrane-localized enzymes are coloured dark green in the image. First, dihydroxyacetone phosphate (or glycerone phosphate) from glycolysis is used by the cytosolic enzyme glycerol-3-phosphate dehydrogenase [NAD(+)] to synthesize sn-glycerol 3-phosphate. Second, the mitochondrial outer membrane enzyme glycerol-3-phosphate acyltransferase esterifies an acyl-group to the sn-1 position of sn-glycerol 3-phosphate to form 1-acyl-sn-glycerol 3-phosphate (lysophosphatidic acid or LPA). Third, the enzyme 1-acyl-sn-glycerol-3-phosphate acyltransferase converts LPA into phosphatidic acid (PA or 1,2-diacyl-sn-glycerol 3-phosphate) by esterifying an acyl-group to the sn-2 position of the glycerol backbone. PA is then transferred to the inner mitochondrial membrane to continue cardiolipin synthesis. Fourth, magnesium-dependent phosphatidate cytidylyltransferase catalyzes the conversion of PA into CDP-diacylglycerol. Fifth, CDP-diacylglycerol--glycerol-3-phosphate 3-phosphatidyltransferase synthesizes phosphatidylglycerophosphate (PGP). Sixth, phosphatidylglycerophosphatase and protein-tyrosine phosphatase dephosphorylates PGP to form phosphatidylglycerol (PG). Last, cardiolipin synthase catalyzes the synthesis of cardiolipin by transferring a phosphatidyl group from a second CDP-diacylglycerol to PG. It requires a divalent metal cation cofactor.

## Reactions among these elements
1. Dihydroxyacetone phosphate + NADH => Glycerol 3-phosphate + NAD; catalyst: Glycerol-3-phosphate dehydrogenase [NAD(+)], cytoplasmic (GPD1)
2. LysoPA(16:0/0:0) + Stearoyl-CoA => PA(16:0/18:0) + Coenzyme A; catalyst: 1-Acyl-sn-glycerol-3-phosphate acyltransferase epsilon (AGPAT5)
3. Cytidine triphosphate + PA(16:0/18:0) => Pyrophosphate + CDP-DG(16:0/18:0); catalyst: Phosphatidate cytidylyltransferase 2 (CDS2)
4. CDP-DG(16:0/18:0) + Glycerol 3-phosphate => PGP(16:0/18:0) + Cytidine monophosphate; catalyst: CDP-diacylglycerol--glycerol-3-phosphate 3-phosphatidyltransferase, mitochondrial (PGS1)

## Proteins
Glycerol-3-phosphate dehydrogenase [NAD(+)], cytoplasmic (GPD1, P21695); 1-Acyl-sn-glycerol-3-phosphate acyltransferase epsilon (AGPAT5, Q9NUQ2); Phosphatidate cytidylyltransferase 2 (CDS2, O95674); CDP-diacylglycerol--glycerol-3-phosphate 3-phosphatidyltransferase, mitochondrial (PGS1, Q32NB8); Phosphatidylglycerophosphatase and protein-tyrosine phosphatase 1 (PTPMT1, Q8WUK0); Cardiolipin synthase (CRLS1, Q9UJA2); Glycerol-3-phosphate acyltransferase

## Genes in the diagram
GPAM

## Metabolites
CDP-DG(16:0/18:0); CDP-DG(18:2(9Z,11Z)/a-25:0); Coenzyme A; Cytidine monophosphate; Cytidine triphosphate; Dihydroxyacetone phosphate; Glycerol 3-phosphate; Hydrogen Ion; LysoPA(16:0/0:0); NAD; NADH; PA(16:0/18:0); PG(16:0/16:0); PGP(16:0/18:0); Phosphate; Pyrophosphate; Stearoyl-CoA; Water

## References
PMID 16678169, PMID 21173190, PMID 22409430, PMID 18238778, PMID 16460752, PMID 24549054, PMID 7772607, PMID 14702039, PMID 17974005